AGORA2 Streptococcus vestibularis F0396: genome-scale metabolic model of Streptococcus vestibularis F0396 (version 2.01)
AGORA2 reconstructs the metabolism of human-associated microbes: drafts from KBase/ModelSEED refined with the DEMETER pipeline (Heinken et al. 2023, PMID 36658342).

The model has 1096 reactions, 969 metabolites and 648 genes. Metabolites by compartment: cytosol 850, extracellular space 119.

Subsystems (reactions, genes):
- Transport, extracellular: 137, 97
- Exchange/demand reaction: 131, 117
- Glycerophospholipid metabolism: 119, 14
- Fatty acid synthesis: 78, 3
- Nucleotide interconversion: 66, 30
- Cell wall biosynthesis: 59, 23
- Glycolysis/gluconeogenesis: 29, 34
- Folate metabolism: 28, 25
- Methionine and cysteine metabolism: 26, 30
- Valine, leucine, and isoleucine metabolism: 24, 15
- Pyrimidine synthesis: 23, 15
- Starch and sucrose metabolism: 22, 9
- Arginine and proline metabolism: 18, 20
- Peptide metabolism: 18, 2
- Pyruvate metabolism: 16, 20
- Pyrimidine catabolism: 15, 11
- Glycine, serine, alanine, and threonine metabolism: 13, 15
- Phenylalanine metabolism: 13, 16
- Pentose phosphate pathway: 12, 13
- NAD metabolism: 12, 11
- Tryptophan metabolism: 11, 12
- Aminosugar metabolism: 11, 11
- Purine synthesis: 11, 10
- Terpenoid backbone biosynthesis: 11, 1
- CoA synthesis: 10, 9
- Purine catabolism: 10, 7
- Lysine metabolism: 9, 7
- Alanine and aspartate metabolism: 9, 11
- Vitamin B6 metabolism: 8, 9
- Fructose and mannose metabolism: 8, 9
- Propanoate metabolism: 7, 7
- Pentose and glucuronate interconversions: 7, 8
- Citric acid cycle: 7, 5
- Reactions with no subsystem: 7, 11
- Galactose metabolism: 7, 9
- Vitamin B12 metabolism: 6, 1
- Urea cycle: 6, 5
- Squalene and cholesterol synthesis: 6, 7
- Histidine metabolism: 6, 6
- Drug metabolism: 5, 3
- Vitamin B2 metabolism: 5, 6
- Thiamine metabolism: 5, 5
- Tyrosine metabolism: 4, 9
- Butanoate metabolism: 4, 7
- Nucleotide salvage pathway: 4, 4
- Glutamate metabolism: 4, 4
- Glutathione metabolism: 4, 4
- Cholesterol metabolism: 4, 2
- Unassigned: 4, 5
- Inositol phosphate metabolism: 3, 1
- Fatty acid oxidation: 2, 3
- Ascorbate and aldarate metabolism: 2, 2
- Nucleotide sugar metabolism: 2, 2
- Glyoxylate and dicarboxylate metabolism: 2, 2
- Miscellaneous: 2, 3
- Lipopolysaccharide biosynthesis: 2, 2
- Plant polysaccharide degradation: 2, 2
- ROS detoxification: 2, 2
- Sulfur metabolism: 2, 3
- Benzoate degradation: 1, 1
- Beta-alanine metabolism: 1, 1
- Biotin metabolism: 1, 3
- Aminobenzoate degradation: 1, 1
- Heme synthesis: 1, 1
- tRNA Charging: 1, 1
- Tetrahydrobiopterin metabolism: 1, 1
- Biosynthesis of siderophore group nonribosomal peptides: 1, 2
- Oxidative phosphorylation: 1, 1
- Vitamin A metabolism: 1, 3
- Lipoate metabolism: 1, 1
- Carbon fixation in photosynthetic organisms: 1, 1
- Selenoamino acid metabolism: 1, 2
- Others: 1, 1
- CoA catabolism: 1, 1
- Bile acid synthesis: 1, 3

Biomass reaction biomass126: 0.0079397 10-Formyltetrahydrofolate + 0.0079397 2-Demethylmenaquinone 8 + 0.0079397 5-Methyltetrahydrofolate + 0.0079397 acyl carrier protein + 0.0018061 Peptidoglycan polymer (n subunits) + 0.0079397 Adenosylcobalamin + 0.0018061 Anteisoheptadecanoyllipoteichoic acid (n=24), linked, unsubstituted + 0.0018061 Anteisoheptadecanoyllipoteichoic acid (n=24), linked, N-acetyl-D-glucosamine + 0.0018061 Anteisoheptadecanoyllipoteichoic acid (n=24), linked, D-alanine substituted + 0.0018061 Anteisoheptadecanoyllipoteichoic acid (n=24), linked, glucose substituted + 0.26756 L-alanine + 0.0079397 S-Adenosyl-L-methionine + 0.1934 L-arginine + 0.14833 L-asparagine + 0.14833 L-aspartate + 41.2914 ATP + 0.0079397 calcium(2+) + 0.0079397 Chloride + 0.0085871 cardiolipin (tetraoctadecanoyl, n-C18:0) + 0.0085871 cardiolipin (14-methyl-hexadecanoyl, anteiso-C17) + 0.0085871 cardiolipin (15-methyl-hexadecanoyl, iso-C17) + 0.0079397 Coenzyme A + 0.0079397 Co2+ + 0.026124 CTP + 0.0079397 Cu2+ + 0.056954 L-cysteine + 0.016222 dATP + 0.010655 dCTP + 0.010655 dGTP + DNA replication + 0.016222 dTTP + 0.0079397 Flavin adenine dinucleotide oxidized + 0.0079397 Fe2+ + 0.0079397 Fe3+ + 0.26101 L-glutamine + 0.26101 L-glutamate + 0.40933 Glycine + 0.0018061 glycerol teichoic acid (n=45), linked, unsubstituted + 0.0018061 glycerol teichoic acid (n=45), linked, D-ala substituted + 0.0018061 glycerol teichoic acid (n=45), linked, glucose substituted + 0.0079397 Reduced glutathione + 0.042403 GTP + 41.257 proton + 0.081948 L-histidine + 0.0018061 Isoheptadecanoyllipoteichoic acid (n=24), linked, unsubstituted + 0.0018061 Isoheptadecanoyllipoteichoic acid (n=24), linked, N-acetyl-D-glucosamine + 0.0018061 Isoheptadecanoyllipoteichoic acid (n=24), linked, D-alanine substituted + 0.0018061 Isoheptadecanoyllipoteichoic acid (n=24), linked, glucose substituted + 0.27043 L-isoleucine + 0.0079397 potassium + 0.34746 L-leucine + 0.3237 L-lysine + 0.1135 L-methionine + 0.0079397 magnesium + 0.0079397 Mn2+ + 0.0079397 Menaquinone 8 + 0.0079397 Nicotinamide adenine dinucleotide + 0.0079397 Nicotinamide adenine dinucleotide phosphate + 0.0085871 phosphatidylethanolamine (dioctadecanoyl, n-C18:0) + 0.0085871 Phosphatidylethanolamine (14-methyl-hexadecanoyl, anteiso-C17) + 0.0085871 Phosphatidylethanolamine (15-methyl-hexadecanoyl, iso-C17) + 0.0085871 Phosphatidylglycerol (dioctadecanoyl, n-C18:0) + 0.0085871 Phosphatidylglycerol (14-methyl-hexadecanoyl, anteiso-C17) + 0.0085871 Phosphatidylglycerol (15-methyl-hexadecanoyl, iso-C17) + 0.17619 L-phenylalanine + 0.0079397 Protoheme + 0.16103 L-proline + Protein biosynthesis + 0.0079397 Putrescine + 0.0079397 Pyridoxal 5-phosphate + 0.0079397 Ubiquinone-8 + 0.0079397 Riboflavin + RNA transcription + 0.21675 L-serine + 0.0079397 Siroheme + 0.0079397 sulfate + 0.0079397 Spermidine + 0.0018061 Stearoyllipoteichoic acid (n=24), linked, unsubstituted + 0.0018061 Stearoyllipoteichoic acid (n=24), linked, N-acetyl-D-glucosamine + 0.0018061 Stearoyllipoteichoic acid (n=24), linked, D-alanine substituted + 0.0018061 Stearoyllipoteichoic acid (n=24), linked, glucose substituted + 0.0018061 minor teichoic acid (acetylgalactosamine glucose phosphate, n=30) + 0.0079397 5,6,7,8-Tetrahydrofolate + 0.0079397 Thiamine diphosphate + 0.18684 L-threonine + 0.054496 L-tryptophan + 0.11104 L-tyrosine + 0.0018061 Undecaprenyl diphosphate + 0.028225 UTP + 0.30772 L-valine + 0.0079397 Zinc => 0.0072242 Peptidoglycan polymer (n-1 subunits) + 41.257 ADP + 0.0079397 apoprotein + Produced biomass + 0.0079397 Cobinamide + 0.0079397 5,6-Dimethylbenzimidazole + 45.354 Water + 41.2491 hydrogenphosphate + 0.1849 Diphosphate